S-(6-hydroxy-4-methylhexan-4-yl)-L-cysteinylglycine degradation in an organism or community that the file does not name
Subsystem of L_lactis_NZ9000 (DriesClose/Validation-PaRMMoSaHN), a genome-scale metabolic model of an organism or community that the file does not name. It holds 7 reactions and 3 genes.

- H2O + L-Cysteine => H+ + Pyruvate + NH3 + H2S in the cytosol. L-Cysteine hydrogen-sulfide-lyase (deaminating; pyruvate-forming) (EC 4.4.1.1, 4.2.1.15), encoded by KDHFCO_00490 or KDHFCO_09215 or KDHFCO_11355.
- H2O + L-Cystine <=> Pyruvate + NH3 + Thiocysteine in the cytosol. L-Cystine L-Cysteine-lyase (deaminating) (EC 4.4.1.1, 4.2.1.15), encoded by KDHFCO_00490 or KDHFCO_09215 or KDHFCO_11355.
- H2O + Cystathionine => Pyruvate + NH3 + Homocysteine in the cytosol. Cystathionine L-homocysteine-lyase (deaminating) (EC 4.4.1.13, 4.4.1.6, 4.4.1.8), encoded by KDHFCO_00490 or KDHFCO_09215.
- H2O + Selenocystathionine => Pyruvate + NH3 + Selenohomocysteine in the cytosol. Selenocystathionine L-homocysteine-lyase (deaminating) (EC 4.4.1.13, 4.4.1.6, 4.4.1.8), encoded by KDHFCO_00490 or KDHFCO_09215.
- H2O + H+ + S-Alkyl-L-cysteine => Pyruvate + NH3 + Alkyl thiol in the cytosol. S-Alkyl-L-cysteine alkylthiol-lyase (deaminating) (EC 4.4.1.13, 4.4.1.6, 4.4.1.8), encoded by KDHFCO_00490 or KDHFCO_09215.
- H2O + H+ + S-Aryl-L-cysteine => Pyruvate + NH3 + RSH in the cytosol. RS-CH2-CH(NH3+)COO- thiol-lyase (deaminating) (EC 4.4.1.13, 4.4.1.6, 4.4.1.8), encoded by KDHFCO_00490 or KDHFCO_09215.
- H2O + (2R)-2-azaniumyl-4-{[(2R)-2-azaniumyl-2-carboxylatoethyl]sulfanyl}butanoate => Pyruvate + NH3 + Homocysteine in the cytosol. L-cystathionine L-homocysteine-lyase (deaminating; pyruvate-forming) (EC 4.4.1.13, 4.4.1.6, 4.4.1.8), encoded by KDHFCO_00490 or KDHFCO_09215.

Genes: KDHFCO_00490, KDHFCO_09215, KDHFCO_11355